AGORA2 Streptococcus pneumoniae 5787 06: Glutathione metabolism
Organism: Streptococcus pneumoniae 5787 06
5 reactions and 3 genes.

reaction | equation | compartment | EC | gene rule | PMID
Alanyl Aminopeptidase (Cys-Gly) | L-cysteinylglycine + H2O -> L-cysteine + Glycine | cytosol | 3.4.11.1, 3.4.11.2, 3.4.11.23, 3.4.13.-, 3.4.13.18 | SPAR125_RS07995 or SPAR125_RS04220 | -
Gamma-Glutamylcysteine Synthetase | ATP + L-cysteine + L-glutamate -> ADP + gamma-L-Glutamyl-L-cysteine + H+ + phosphate | cytosol | 6.3.2.2 | - | -
Glutathione Synthetase | ATP + gamma-L-Glutamyl-L-cysteine + Glycine -> ADP + Reduced glutathione + H+ + phosphate | cytosol | 6.3.2.3 | - | -
glutathione disulfide reductase | 2 Reduced glutathione + NADP+ <-> Oxidized glutathione + H+ + NADPH | cytosol | 1.8.1.7 | SPAR125_RS06520 | -
Gamma-glutamyltransferase | L-cysteinylglycine + L-glutamate -> Reduced glutathione + H2O | cytosol | 2.3.2.2 | - | -

Genes: SPAR125_RS07995, SPAR125_RS04220, SPAR125_RS06520